Cardiolipin Biosynthesis CL(22:6(4Z,7Z,10Z,13Z,16Z,19Z)/18:2(9Z,12Z)/16:0/16:0) (SMP0705818)

Organism: Rattus norvegicus
Category: Metabolite Pathway / Metabolic
Propagated by homology from SMP0243605

Summary:
Cardiolipin (CL) is an important component of the inner mitochondrial membrane where it constitutes about 20% of the total lipid composition. It is essential for the optimal function of numerous enzymes that are involved in mitochondrial energy metabolism (Wikipedia). Cardiolipin biosynthesis occurs mainly in the mitochondria, but there also exists an alternative synthesis route for CDP-diacylglycerol that takes place in the endoplasmic reticulum. This second route may supplement this pathway. All membrane-localized enzymes are coloured dark green in the image. First, dihydroxyacetone phosphate (or glycerone phosphate) from glycolysis is used by the cytosolic enzyme glycerol-3-phosphate dehydrogenase [NAD(+)] to synthesize sn-glycerol 3-phosphate. Second, the mitochondrial outer membrane enzyme glycerol-3-phosphate acyltransferase esterifies an acyl-group to the sn-1 position of sn-glycerol 3-phosphate to form 1-acyl-sn-glycerol 3-phosphate (lysophosphatidic acid or LPA). Third, the enzyme 1-acyl-sn-glycerol-3-phosphate acyltransferase converts LPA into phosphatidic acid (PA or 1,2-diacyl-sn-glycerol 3-phosphate) by esterifying an acyl-group to the sn-2 position of the glycerol backbone. PA is then transferred to the inner mitochondrial membrane to continue cardiolipin synthesis. Fourth, magnesium-dependent phosphatidate cytidylyltransferase catalyzes the conversion of PA into CDP-diacylglycerol. Fifth, CDP-diacylglycerol--glycerol-3-phosphate 3-phosphatidyltransferase synthesizes phosphatidylglycerophosphate (PGP). Sixth, phosphatidylglycerophosphatase and protein-tyrosine phosphatase dephosphorylates PGP to form phosphatidylglycerol (PG). Last, cardiolipin synthase catalyzes the synthesis of cardiolipin by transferring a phosphatidyl group from a second CDP-diacylglycerol to PG. It requires a divalent metal cation cofactor.

References:
PMID 15057822, PMID 22673903, PMID 15489334, PMID 15632090